Tryptophan metabolism in Escherichia coli 6 0172
Subsystem of AGORA2 Escherichia coli 6 0172, a genome-scale metabolic model of Escherichia coli 6 0172, version 2.01. It holds 18 reactions and 25 genes.

- 5-hydroxy-L-tryptophan + H+ -> CO2 + Serotonin in the cytosol. 5-Hydroxy-L-Tryptophan Decarboxy-Lyase (EC 4.1.1.28), encoded by BC30_RS01545 or WP_001005582.1.
- 5-hydroxykynurenine + H+ -> 5-Hydroxykynurenamine + CO2 in the cytosol. 5-Hydroxykynurenamine Decarboxy-Lyase (EC 4.1.1.28), encoded by BC30_RS01545 or WP_001005582.1.
- 2 Acetyl-CoA <-> Acetoacetyl-CoA + CoA in the cytosol. Acetyl Coenzyme A C-Acetyltransferase (EC 2.3.1.9), encoded by (BC30_RS09835 or BC30_RS02105) or (BC30_RS02105 or BC30_RS09835 or WP_000656027.1 or BC30_RS07195).
- chorismate + L-glutamine -> anthranilate + L-glutamate + H+ + Pyruvate in the cytosol. anthranilate synthase (EC 4.1.3.27), encoded by 1005455.3.1944_2_5.peg or 1005455.3.1945_1.peg.
- anthranilate + 5-Phospho-alpha-D-ribose 1-diphosphate -> Diphosphate + N-(5-Phospho-D-ribosyl)anthranilate in the cytosol. anthranilate phosphoribosyltransferase (EC 2.4.2.18), encoded by 1005455.3.1944_2_5.peg.
- N-(5-Phospho-D-ribosyl)anthranilate <-> 1-(2-Carboxyphenylamino)-1-deoxy-D-ribulose 5-phosphate in the cytosol. phosphoribosylanthranilate isomerase (EC 5.3.1.24), encoded by 1005455.3.1943_9_6.peg.
- 1-(2-Carboxyphenylamino)-1-deoxy-D-ribulose 5-phosphate + H+ -> C-(3-Indolyl)-glycerol 3-phosphate + CO2 + H2O in the cytosol. indole-3-glycerol-phosphate synthase (EC 4.1.1.48), encoded by 1005455.3.1943_9_6.peg.
- C-(3-Indolyl)-glycerol 3-phosphate + L-serine -> Glyceraldehyde 3-phosphate + H2O + L-tryptophan in the cytosol. tryptophan synthase (indoleglycerol phosphate) (EC 4.2.1.20), encoded by 1005455.3.1941_10.peg or 1005455.3.1942_11.peg.
- C-(3-Indolyl)-glycerol 3-phosphate <-> Glyceraldehyde 3-phosphate + Indole in the cytosol. (1S,2R)-1-C-(indol-3-yl)glycerol 3-phosphate (EC 4.2.1.20), encoded by (BC30_RS15590 and BC30_RS15595) or BC30_RS22025.
- Indole + L-serine -> H2O + L-tryptophan in the cytosol. tryptophan synthase (indole) (EC 4.2.1.122, 4.2.1.20), encoded by (BC30_RS15595 and BC30_RS15590) or BC30_RS22025.
- H+ + L-tryptophan -> CO2 + Tryptamine in the cytosol. L-Tryptophan Decarboxy-Lyase (EC 4.1.1.28), encoded by BC30_RS01545 or WP_001005582.1.
- O2 + L-tryptophan -> CO2 + H2O + Indole-3-acetamide in the cytosol. Tryptophan 2-monooxygenase (EC 1.13.12.3), no gene assigned.
- H2O + L-tryptophan -> Indole + Ammonium + Pyruvate in the cytosol. Tryptophanase (L-tryptophan) irreversible, no gene assigned.
- chorismate + Ammonium -> anthranilate + H2O + H+ + Pyruvate in the cytosol. anthranilate synthase 2 (EC 4.1.3.27), encoded by (BC30_RS15580 and BC30_RS15575) or (WP_000052201.1 or BC30_RS22210).
- 5-(beta-Formylethyl)-4,6-dihydroxypicolinate + H2O + NADP+ <-> 5-(beta-Carboxyethyl)-4,6-dihydroxypicolinate + 2 H+ + NADPH in the cytosol. 5-(2-Formylethyl)-4,6-dihydroxypicolinate: NADP+ Oxidoreductase, encoded by BC30_RS04450 or WP_000799956.1.
- 5-(beta-Formylethyl)-4,6-dihydroxypicolinate + H2O + NAD+ <-> 5-(beta-Carboxyethyl)-4,6-dihydroxypicolinate + 2 H+ + NADH in the cytosol. 5-(2-Formylethyl)-4,6-dihydroxypicolinate: NAD+ Oxidoreductase, encoded by WP_000799956.1 or BC30_RS04450.
- 2 3-hydroxyanthranilate + 4 O2 -> Cinnavalininate + 2 Hydrogen peroxide + 4 H+ + 2 superoxide in the cytosol. Catalase (EC 1.11.1.6), encoded by WP_000488340.1 or BC30_RS13205 or BC30_RS01605 or BC30_RS18135.
- cis,cis-2-amino-3-(3-oxoprop-1-enyl)but-2-enedioate + H+ -> 2-aminomuconate 6-semialdehyde(1-) + CO2 in the cytosol. Picolinic Acid Decarboxylase (EC 4.1.1.45), encoded by WP_001301499.1.